Streptomycin biosynthesis in Blautia producta
Subsystem of 33035.0 (lanl/friendlyNets), a genome-scale metabolic model of Blautia producta. It holds 6 reactions and 22 genes.
The model file names no subsystems; reactions are grouped by the subsystem or pathway that their identifiers have in BiGG, VMH, KEGG or MetaCyc, so a group may be only a fragment of its pathway.

- L-Inositol + NAD <=> 2-Inosose + NADH + H+ in the cytosol. myo-Inositol:NAD+ 2-oxidoreductase (EC 1.1.1.18), encoded by WP_130181869.1 or WP_029470340.1 or WP_130180734.1 or WP_018592993.1 or WP_130180646.1 or WP_130180207.1 or WP_130180740.1 or WP_130182532.1 or WP_130180135.1 or WP_205730588.1 or WP_033141692.1 or WP_018592986.1 or WP_018593838.1 or WP_130180543.1 or WP_130180721.1 or WP_130180724.1.
- Glucose-1-phosphate + TTP => PPi + dTDPglucose in the cytosol. dTTP:alpha-D-glucose-1-phosphate thymidylyltransferase (EC 2.7.7.24), encoded by WP_018597525.1.
- dTDPglucose => H2O + dTDP-4-oxo-6-deoxy-D-glucose in the cytosol. dTDPglucose 4,6-hydro-lyase (EC 4.2.1.46), encoded by WP_029468688.1.
- dTDP-4-oxo-6-deoxy-D-glucose <=> dTDP-4-oxo-L-rhamnose in the cytosol. dTDP-4-dehydro-6-deoxy-D-glucose 3,5-epimerase (EC 5.1.3.13), encoded by WP_018598471.1.
- dTDP-rhamnose + NADP <=> NADPH + H+ + dTDP-4-oxo-L-rhamnose in the cytosol. dTDP-6-deoxy-L-mannose:NADP+ 4-oxidoreductase (EC 1.1.1.133), encoded by WP_130182062.1.
- ATP + D-Glucose => ADP + H+ + D-glucose-6-phosphate in the cytosol. ATP:D-glucose 6-phosphotransferase (EC 2.7.1.1, 2.7.1.2), encoded by WP_130182413.1 or WP_018596901.1.

Genes: WP_018598471.1, WP_029468688.1, WP_130181869.1, WP_029470340.1, WP_130180734.1, WP_018592993.1, WP_130180646.1, WP_130180207.1, WP_130180740.1, WP_130182532.1, WP_130180135.1, WP_205730588.1, WP_033141692.1, WP_018592986.1, WP_018593838.1, WP_130180543.1, WP_130180721.1, WP_130180724.1, WP_018597525.1, WP_130182413.1, WP_018596901.1, WP_130182062.1